One carbon pool by folate in Methylococcus capsulatus str. Bath
Subsystem of Methylococcus_capsulatus_Bath-GEM_v1.0 (mishakula-group/Dechloromonas_agitata_GSM), a genome-scale metabolic model of Methylococcus capsulatus str. Bath. It holds 3 reactions and 4 genes.
The model file names no subsystems; reactions are grouped by the subsystem or pathway that their identifiers have in BiGG, VMH, KEGG or MetaCyc, so a group may be only a fragment of its pathway.

1. Dihydrofolate reductase (NAD+), EC 1.5.1.3
   dihydrofolate(2-) + H(+) + NADH(2-) => NAD(+) + (6S)-5,6,7,8-tetrahydrofolate  (cytosol)
   Genes: MCA_RS13370

2. Glycine cleavage complex, EC 2.1.2.10
   S(8)-aminomethyldihydrolipoylprotein + (6S)-5,6,7,8-tetrahydrofolate => dihydrolipoylprotein + (6R)-5,10-methylenetetrahydrofolate + Ammonium  (cytosol)
   Genes: gcvT or glyA Closed in the default model.

3. N2-Formyl-N1-(5-phospho-D-ribosyl)glycinamide formyltransferase, chloroplast, EC 2.1.2.2
   N(1)-(5-phospho-D-ribosyl)glycinamide(1-) + H2O + (6R)-5,10-methenyltetrahydrofolate => N(2)-formyl-N(1)-(5-phospho-D-ribosyl)glycinamide(2-) + 2 H(+) + (6S)-5,6,7,8-tetrahydrofolate  (cytosol)
   Genes: purT

Genes: MCA_RS13370, purT, gcvT, glyA